3-hydroxypropanoate/4-hydroxybutanate cycle in an organism or community that the file does not name
Subsystem of L_lactis_310 (DriesClose/Validation-PaRMMoSaHN), a genome-scale metabolic model of an organism or community that the file does not name. It holds 6 reactions and 7 genes.

1. Acetyl-CoA:acetyl-CoA C-acetyltransferase, EC 2.3.1.16, 2.3.1.9
   2 Acetyl-CoA <=> CoA + Acetoacetyl-CoA  (cytosol)
   Genes: MAHDIM_08525 or MAHDIM_10125

2. butanoyl-CoA:acetyl-CoA C-butanoyltransferase, EC 2.3.1.9, 2.3.1.16
   Acetyl-CoA + Butyryl-CoA <=> CoA + 3-Oxohexanoyl-CoA  (cytosol)
   Genes: MAHDIM_08525 or MAHDIM_10125

3. Acetyl-CoA carbon-dioxide ligase, EC 2.1.3.15
   Acetyl-CoA + carboxybiotin => Malonyl-CoA + BIOT  (cytosol)
   Genes: MAHDIM_04645 and MAHDIM_04650

4. 3-Hydroxy-2-methylpropanoate:NAD+ oxidoreductase, EC 1.1.1.31
   NAD + (2R)-3-hydroxy-2-methylpropanoate <=> H+ + NADH + (2S)-2-methyl-3-oxopropanoate  (cytosol)
   Genes: MAHDIM_12565

5. biotin-carboxyl-carrier-protein:carbon-dioxide ligase (ADP-forming), EC 6.3.4.14
   ATP + H2CO3 + Holo-[carboxylase] => Phosphate + H+ + ADP + Carboxybiotin-carboxyl-carrier protein  (cytosol)
   Genes: MAHDIM_03765 or MAHDIM_04640

6. Acetyl-CoA:carbon-dioxide ligase (ADP-forming), EC 2.1.3.15
   Acetyl-CoA + Carboxybiotin-carboxyl-carrier protein => Malonyl-CoA + Holo-[carboxylase]  (cytosol)
   Genes: MAHDIM_04645 and MAHDIM_04650